Path2Models BMID000000141778: Valine, leucine and isoleucine biosynthesis
Organism: Desulfurobacterium thermolithotrophum (strain DSM 11699 / BSA)
25 reactions and 21 genes.
The model assigns no subsystems; reactions are grouped by the KEGG pathway of their KEGG reaction, so a group may be only a fragment of its pathway. Arrows are two-way because the pipeline did not curate directions.

- H2O + citraconate(2-) <=> D-erythro-3-methylmalate(2-) in the intracellular. R03898 (EC 4.2.1.35), encoded by Dester_1172 or Dester_1381. KEGG R03898.
- NADH(2-) + CO(2) + 2-oxobutanoate <=> D-erythro-3-methylmalate(2-) + NAD(+) in the intracellular. (2R,3S)-3-methylmalate:NAD+ oxidoreductase (EC 1.1.1.85, 1.1.1.n5), encoded by Dester_1173. KEGG R00994.
- H(+) + NADH(2-) + (2S)-2-isopropyl-3-oxosuccinate(2-) <=> NAD(+) + (2R,3S)-3-isopropylmalate(2-) in the intracellular. 3-Isopropylmalate:NAD+ oxidoreductase (EC 1.1.1.85), encoded by Dester_1173 or MetaCyc_GHGF_1208_MONOMER. KEGG R04426.
- (2R,3S)-3-isopropylmalate(2-) <=> 2-isopropylmaleate(2-) + H2O in the intracellular. 3-Isopropylmalate hydro-lyase (EC 4.2.1.33), encoded by Dester_1172 or Dester_1381 or MetaCyc_GHGF_1419_MONOMER. KEGG R04001.
- (2S)-2-isopropylmalate(2-) <=> 2-isopropylmaleate(2-) + H2O in the intracellular. 2-Isopropylmalate hydro-lyase (EC 4.2.1.33), encoded by Dester_1172 or Dester_1381 or MetaCyc_GHGF_1419_MONOMER. KEGG R03968.
- H(+) + NADH(2-) + NH4(+) + 4-methyl-2-oxopentanoate <=> L-leucine zwitterion + H2O + NAD(+) in the intracellular. L-leucine:NAD+ oxidoreductase (deaminating) (EC 1.4.1.9), encoded by Dester_0714 or Dester_1304. KEGG R01088.
- 4-methyl-2-oxopentanoate + L-glutamate <=> L-leucine zwitterion + 2-oxoglutarate in the intracellular. L-Leucine:2-oxoglutarate aminotransferase (EC 2.6.1.42, 2.6.1.6, 2.6.1.67), encoded by Dester_0714 or Dester_1304 or MetaCyc_GHGF_1341_MONOMER. KEGG R01090.
- 3-methyl-2-oxobutanoate + L-glutamate <=> L-valine zwitterion + 2-oxoglutarate in the intracellular. L-Valine:2-oxoglutarate aminotransferase (EC 2.6.1.42, 2.6.1.6), encoded by Dester_0714 or Dester_1304 or MetaCyc_GHGF_1341_MONOMER. KEGG R01214.
- 2-oxoglutarate + L-isoleucine zwitterion <=> (S)-3-methyl-2-oxovalerate + L-glutamate in the intracellular. L-Isoleucine:2-oxoglutarate aminotransferase (EC 2.6.1.42, 2.6.1.67), encoded by Dester_0714 or Dester_1304 or MetaCyc_GHGF_1341_MONOMER. KEGG R02199.
- H2O + (S)-3-methyl-2-oxovalerate <=> (2R,3R)-2,3-dihydroxy-3-methylpentanoate in the intracellular. (R)-2,3-Dihydroxy-3-methylpentanoate hydro-lyase (EC 4.2.1.9), encoded by Dester_0777 or MetaCyc_GHGF_804_MONOMER. KEGG R05070.
- H(+) + (R)-3-hydroxy-3-methyl-2-oxopentanoate + NADPH <=> (2R,3R)-2,3-dihydroxy-3-methylpentanoate + NADP(+) in the intracellular. (R)-2,3-Dihydroxy-3-methylpentanoate:NADP+ oxidoreductase (isomerizing) (EC 1.1.1.86), encoded by Dester_0607. KEGG R05068.
- H(+) + 3-hydroxy-3-methyl-2-oxobutanoate + NADPH <=> NADP(+) + 2,3-dihydroxy-3-methylbutanoate in the intracellular. (R)-2,3-Dihydroxy-3-methylbutanoate:NADP+ oxidoreductase (isomerizing) (EC 1.1.1.86), encoded by Dester_0607. KEGG R04440.
- 2,3-dihydroxy-3-methylbutanoate <=> H2O + 3-methyl-2-oxobutanoate in the intracellular. 2,3-Dihydroxy-3-methylbutanoate hydro-lyase (EC 4.2.1.9), encoded by Dester_0777 or MetaCyc_GHGF_804_MONOMER. KEGG R01209, R04441.
- H2O + acetyl-CoA(4-) + 3-methyl-2-oxobutanoate <=> H(+) + CoA + (2S)-2-isopropylmalate(2-) in the intracellular. acetyl-CoA:3-methyl-2-oxobutanoate C-acetyltransferase (thioester-hydrolysing, carboxymethyl-forming) (EC 2.3.3.13, 4.1.3.12), encoded by Dester_0186 or Dester_0230 or MetaCyc_GHGF_189_MONOMER. KEGG R01213.
- 3-methyl-2-oxobutanoate + L-alanine zwitterion <=> L-valine zwitterion + pyruvate in the intracellular. L-Valine:pyruvate aminotransferase (EC 2.6.1.66), encoded by Dester_0714 or Dester_1304 or MetaCyc_GHGF_1147_MONOMER. KEGG R01215.
- H(+) + 2-oxobutanoate + pyruvate <=> (S)-2-hydroxy-2-ethyl-3-oxobutanoate + CO(2) in the intracellular. pyruvate:2-oxobutanoate acetaldehydetransferase (decarboxylating) (EC 2.2.1.6, 4.1.3.18), encoded by Dester_0608 or Dester_0609 or MetaCyc_GHGF_631_MONOMER or MetaCyc_GHGF_632_MONOMER. KEGG R08648.
- (S)-2-hydroxy-2-ethyl-3-oxobutanoate <=> (R)-3-hydroxy-3-methyl-2-oxopentanoate in the intracellular. (S)-2-Aceto-2-hydroxybutanoate:NADP+ oxidoreductase (isomerizing) (EC 1.1.1.86, 5.4.99.3), encoded by Dester_0607. KEGG R05069.
- H(+) + 2 pyruvate <=> CO(2) + 2-acetyllactate in the intracellular. pyruvate:pyruvate acetaldehydetransferase (decarboxylating) (EC 2.2.1.6, 4.1.3.18), encoded by Dester_0608 or Dester_0609 or MetaCyc_GHGF_631_MONOMER or MetaCyc_GHGF_632_MONOMER. KEGG R00006, R00226.
- 3-hydroxy-3-methyl-2-oxobutanoate <=> 2-acetyllactate in the intracellular. 2-Acetolactate methylmutase (EC 1.1.1.86, 5.4.99.3), encoded by Dester_0607. KEGG R03052, R05071.
- H(+) + (2S)-2-isopropyl-3-oxosuccinate(2-) <=> CO(2) + 4-methyl-2-oxopentanoate in the intracellular. R01652 (EC 1.1.1.85), encoded by Dester_1173. KEGG R01652.
- H2O + acetyl-CoA(4-) + pyruvate <=> H(+) + CoA + D-citramalate(2-) in the intracellular. R07399 (EC 2.3.1.182), encoded by MetaCyc_GHGF_233_MONOMER. KEGG R07399.
- H2O + citraconate(2-) <=> D-citramalate(2-) in the intracellular. (R)-2-Methylmalate hydro-lyase (EC 4.2.1.35), encoded by Dester_1172 or Dester_1381 or MetaCyc_GHGF_1207_MONOMER. KEGG R03896.
- H(+) + NADH(2-) + NH4(+) + 3-methyl-2-oxobutanoate <=> L-valine zwitterion + H2O + NAD(+) in the intracellular. L-Valine:NAD+ oxidoreductase(deaminating) (EC 1.4.1.23, 1.4.1.9), encoded by Dester_0714 or Dester_1304. KEGG R01434.
- H2O + L-isoleucine zwitterion + NAD(+) <=> H(+) + NADH(2-) + NH4(+) + (S)-3-methyl-2-oxovalerate in the intracellular. L-Isoleucine:NAD+ oxidoreductase(deaminating) (EC 1.4.1.9), encoded by Dester_0714 or Dester_1304. KEGG R02196.
- NH4(+) + 2-oxobutanoate <=> L-threonine zwitterion in the intracellular. L-threonine ammonia-lyase (2-oxobutanoate-forming) (EC 4.3.1.19), no gene assigned. KEGG R00996.

Genes: Dester_0714, Dester_1304, MetaCyc_GHGF_1341_MONOMER, Dester_1172, Dester_1381, Dester_1173, Dester_0607, MetaCyc_GHGF_1419_MONOMER, MetaCyc_GHGF_1208_MONOMER, Dester_0186, Dester_0230, MetaCyc_GHGF_189_MONOMER, Dester_0777, MetaCyc_GHGF_804_MONOMER, Dester_0608, Dester_0609, MetaCyc_GHGF_631_MONOMER, MetaCyc_GHGF_632_MONOMER, MetaCyc_GHGF_1207_MONOMER, MetaCyc_GHGF_1147_MONOMER, MetaCyc_GHGF_233_MONOMER